One carbon pool by folate in Halobacillus halophilus DSM 2266
Subsystem of KBase model GCF_000284515.1, a genome-scale metabolic model of Halobacillus halophilus DSM 2266. It holds 7 reactions and 5 genes.
The model file names no subsystems; reactions are grouped by the subsystem or pathway that their identifiers have in BiGG, VMH, KEGG or MetaCyc, so a group may be only a fragment of its pathway.

reaction | equation | compartment | EC | gene rule | PMID
5,10-methylenetetrahydrofolate:NADP+ oxidoreductase | NADP + 5-10-Methylenetetrahydrofolate <=> NADPH + 5-10-Methenyltetrahydrofolate | cytosol | 1.5.1.5 | HBHAL_RS12060 | -
5,10-Methenyltetrahydrofolate 5-hydrolase(decyclizing) | H2O + 5-10-Methenyltetrahydrofolate <=> H+ + 10-Formyltetrahydrofolate | cytosol | 3.5.4.9 | HBHAL_RS10870 or HBHAL_RS12060 | -
Formate:tetrahydrofolate ligase (ADP-forming) | ATP + Formate + Tetrahydrofolate <=> ADP + Phosphate + 10-Formyltetrahydrofolate | cytosol | 6.3.4.3 | HBHAL_RS10870 | -
5-Formyltetrahydrofolate cyclo-ligase (ADP-forming) | ATP + 5-Formyltetrahydrofolate => ADP + Phosphate + 5-10-Methenyltetrahydrofolate | cytosol | 6.3.3.2 | HBHAL_RS12310 | -
5,6,7,8-Tetrahydrofolate:NADP+ oxidoreductase | NADP + Tetrahydrofolate <=> NADPH + H+ + Dihydrofolate | cytosol | 1.5.1.3 | HBHAL_RS05775 and HBHAL_RS10850 | -
Dihydrofolate:NADP+ oxidoreductase | NADP + Dihydrofolate <=> NADPH + H+ + Folate | cytosol | 1.5.1.3 | HBHAL_RS05775 and HBHAL_RS10850 | -
5-methyltetrahydrofolate:NADP+ oxidoreductase | NADPH + H+ + 5-10-Methylenetetrahydrofolate => NADP + 5-Methyltetrahydrofolate | cytosol | 1.5.1.20 | - | -

Genes: HBHAL_RS12060, HBHAL_RS10870, HBHAL_RS12310, HBHAL_RS05775, HBHAL_RS10850